32040.0 (lanl/friendlyNets): Alanine, aspartate and glutamate metabolism
Organism: Paracidovorax konjaci
19 reactions and 33 genes.
The model file names no subsystems; reactions are grouped by the subsystem or pathway that their identifiers have in BiGG, VMH, KEGG or MetaCyc, so a group may be only a fragment of its pathway.

1. Succinate-semialdehyde:NADP+ oxidoreductase (rxn00509_c0), EC 1.2.1.16, 1.2.1.79
   4-Oxobutanoate + H2O + NADP → Succinate + NADPH + 2 H+  (cytosol)
   Genes: SFE32205.1 or SFD58461.1 or SFE18196.1

2. Carbon-dioxide:ammonia ligase (ADP-forming,carbamate-phosphorylating) (rxn00113_c0), EC 6.3.4.16, 6.3.4.16-
   H2O + 2 ATP + CO2 + NH3 → Carbamoylphosphate + 2 ADP + Phosphate + 3 H+  (cytosol)
   Genes: SFD38279.1

3. (S)-1-pyrroline-5-carboxylate:NADP+ oxidoreductase (rxn00504_c0), EC 1.5.1.12
   2 H2O + NADP + 1-Pyrroline-5-carboxylate ⇌ NADPH + L-Glutamate + H+  (cytosol)
   Genes: SFD97186.1

4. L-Alanine:2-oxoglutarate aminotransferase (rxn00191_c0), EC 2.6.1.2
   2-Oxoglutarate + L-Alanine ⇌ Pyruvate + L-Glutamate  (cytosol)
   Genes: SFD36609.1

5. L-glutamine:D-fructose-6-phosphate isomerase (deaminating) (rxn00555_c0), EC 2.6.1.16
   L-Glutamine + D-fructose-6-phosphate ⇌ L-Glutamate + D-Glucosamine phosphate  (cytosol)
   Genes: SFD44114.1

6. L-Glutamate:NAD+ oxidoreductase (deaminating) (rxn00182_c0), EC 1.4.1.2, 1.4.1.3, 1.4.1.4
   H2O + NAD + L-Glutamate ⇌ NADH + NH3 + 2-Oxoglutarate + H+  (cytosol)
   Genes: SFD72149.1

7. L-Glutamate:NADP+ oxidoreductase (deaminating) (rxn00184_c0), EC 1.4.1.3, 1.4.1.4
   H2O + NADP + L-Glutamate ⇌ NADPH + NH3 + 2-Oxoglutarate + H+  (cytosol)
   Genes: SFD72149.1 or SFD33016.1 or SFD96357.1 or SFD33003.1 or SFD96385.1

8. L-Aspartate:2-oxoglutarate aminotransferase (rxn00260_c0), EC 2.6.1.1
   2-Oxoglutarate + L-Aspartate ⇌ L-Glutamate + Oxaloacetate  (cytosol)
   Genes: SFE28827.1 or SFE32006.1 or SFD37064.1 or SFD37080.1 or SFE28827.1 or SFD71833.1 or SFE22460.1

9. L-Glutamate:ammonia ligase (ADP-forming) (rxn00187_c0), EC 6.3.1.2
   ATP + NH3 + L-Glutamate → ADP + Phosphate + L-Glutamine + H+  (cytosol)
   Genes: SFE01282.1

10. L-aspartate:L-glutamine amido-ligase (AMP-forming) (rxn00416_c0), EC 6.3.5.4
   L-Glutamine + H2O + ATP + L-Aspartate → L-Asparagine + PPi + AMP + L-Glutamate + 2 H+  (cytosol)
   Genes: SFD64625.1

11. L-Glutamate:NADP+ oxidoreductase (transaminating) (rxn00085_c0), EC 1.4.1.13
   NADP + 2 L-Glutamate ⇌ NADPH + 2-Oxoglutarate + L-Glutamine + H+  (cytosol)
   Genes: SFD33016.1 and (SFD96357.1 or SFD33003.1 or SFD96385.1)

12. L-Glutamine amidohydrolase (rxn00189_c0), EC 3.5.1.2, 3.5.1.38, 6.3.5.4
   H2O + L-Glutamine → NH3 + L-Glutamate  (cytosol)
   Genes: SFD53870.1 or SFD53890.1 or SFD32603.1 or SFD65190.1

13. L-glutamine:D-fructose-6-phosphate isomerase (deaminating) (rxn15064_c0), EC 2.6.1.16
   L-Glutamine + 6-O-phosphonato-beta-D-fructofuranose → L-Glutamate + D-Glucosamine phosphate  (cytosol)

14. L-Asparagine amidohydrolase (rxn00342_c0), EC 3.5.1.1, 3.5.1.38
   H2O + L-Asparagine → NH3 + L-Aspartate  (cytosol)
   Genes: SFD51803.1 or SFD42602.1

15. L-Aspartic acid:oxygen oxidoreductase (deaminating) (rxn00262_c0), EC 1.4.3.16, 1.4.3.2
   O2 + H2O + L-Aspartate → H2O2 + NH3 + Oxaloacetate  (cytosol)
   Genes: SFD46901.1

16. aspartate racemase (rxn00348_c0), EC 5.1.1.13
   L-Aspartate ⇌ D-Aspartate  (cytosol)
   Genes: SFE23374.1 or SFE04555.1

17. L-Citrulline:L-aspartate ligase (AMP-forming) (rxn01434_c0), EC 6.3.4.5
   Citrulline + ATP + L-Aspartate → PPi + AMP + 2 H+ + L-Argininosuccinate  (cytosol)
   Genes: SFD96185.1

18. 2-(Nomega-L-arginino)succinate arginine-lyase (fumarate-forming) (rxn00802_c0), EC 4.3.2.1
   L-Argininosuccinate ⇌ L-Arginine + Fumarate  (cytosol)
   Genes: SFE04690.1 or SFE04739.1

19. L-Aspartate ammonia-lyase (rxn00347_c0), EC 3.5.1.38, 4.3.1.1
   L-Aspartate ⇌ NH3 + Fumarate  (cytosol)
   Genes: SFD77426.1